Pyrimidine synthesis in Enterococcus faecium A17 Sv1
Subsystem of AGORA2 Enterococcus faecium A17 Sv1, a genome-scale metabolic model of Enterococcus faecium A17 Sv1, version 2.01. It holds 22 reactions and 16 genes.

- 2 ATP + L-glutamine + H2O + Bicarbonate => 2 ADP + Carbamoyl phosphate + L-glutamate + 2 H+ + phosphate in the cytosol. Carbamoyl-Phosphate Synthase (Glutamine-Hydrolysing) (EC 6.3.5.5), encoded by 1157442.3.1565_1.peg or 1157442.3.1566_4.peg.
- L-aspartate + Carbamoyl phosphate => N-Carbamoyl-L-aspartate + H+ + phosphate in the cytosol. aspartate carbamoyltransferase (EC 2.1.3.2), encoded by 1157442.3.1568_5.peg.
- (S)-dihydroorotate + H2O <=> N-Carbamoyl-L-aspartate + H+ in the cytosol. Dihydroorotase (EC 3.5.2.3), encoded by 1157442.3.1567_6.peg.
- ATP + L-glutamine + H2O + UTP => ADP + CTP + L-glutamate + 2 H+ + phosphate in the cytosol. CTP Synthase (Glutamine) (EC 6.3.4.2), encoded by 1157442.3.690_19.peg.
- (S)-dihydroorotate + Fumarate => Orotate + Succinate in the cytosol. Fumarate dependent DHORD (EC 1.3.98.1), encoded by 1157442.3.1492_9.peg.
- Orotate + 5-Phospho-alpha-D-ribose 1-diphosphate => Orotidine 5-phosphate + Diphosphate in the cytosol. Orotidine-5-phosphate pyrophosphate phosphoribosyltransferase (EC 2.4.2.10), encoded by 1157442.3.1561_13.peg.
- H+ + Orotidine 5-phosphate => CO2 + UMP in the cytosol. Orotidine-5-Phosphate Decarboxylase (EC 4.1.1.23), encoded by 1157442.3.1562_14.peg.
- ATP + Uridine => ADP + H+ + UMP in the cytosol. Uridine Kinase (ATP:Uridine) (EC 2.7.1.213, 2.7.1.48), encoded by SI3_RS04060.
- Cytidine + dCTP => CMP + dCDP + H+ in the cytosol. cytidine kinase (dCTP:Cytidine) (EC 2.7.1.48), encoded by SI3_RS04060.
- Cytidine + dUTP => CMP + dUDP + H+ in the cytosol. cytidine kinase (dUTP:Cytidine) (EC 2.7.1.48), encoded by SI3_RS04060.
- Cytidine + dATP => CMP + dADP + H+ in the cytosol. cytidine kinase (dATP:Cytidine) (EC 2.7.1.48), encoded by SI3_RS04060.
- Cytidine + dGTP => CMP + dGDP + H+ in the cytosol. cytidine kinase (dGTP:Cytidine) (EC 2.7.1.48), encoded by SI3_RS04060.
- Cytidine + dTTP => CMP + dTDP + H+ in the cytosol. cytidine kinase (dTTP:Cytidine) (EC 2.7.1.48), encoded by SI3_RS04060.
- GTP + Uridine => GDP + H+ + UMP in the cytosol. uridine kinase (GTP:Uridine) (EC 2.7.1.48), encoded by SI3_RS04060.
- ITP(3-) + Uridine => H+ + IDP(3-) + UMP in the cytosol. uridine kinase (ITP:Uridine) (EC 2.7.1.48), encoded by SI3_RS04060.
- Uridine + UTP => H+ + UDP + UMP in the cytosol. uridine kinase (UTP:Uridine) (EC 2.7.1.48), encoded by SI3_RS04060.
- dCTP + Uridine => dCDP + H+ + UMP in the cytosol. uridine kinase (dCTP:Uridine) (EC 2.7.1.48), encoded by SI3_RS04060.
- dUTP + Uridine => dUDP + H+ + UMP in the cytosol. uridine kinase (dUTP:Uridine) (EC 2.7.1.48), encoded by SI3_RS04060.
- dATP + Uridine => dADP + H+ + UMP in the cytosol. uridine kinase (dATP:Uridine) (EC 2.7.1.48), encoded by SI3_RS04060.
- dGTP + Uridine => dGDP + H+ + UMP in the cytosol. uridine kinase (dGTP:Uridine) (EC 2.7.1.48), encoded by SI3_RS04060.
- dTTP + Uridine => dTDP + H+ + UMP in the cytosol. uridine kinase (dTTP:Uridine) (EC 2.7.1.48), encoded by SI3_RS04060.
- alpha-D-Ribose 5-phosphate + uracil <=> H2O + Pseudouridine 5-phosphate in the cytosol. yUMP synthetase (EC 4.2.1.70), encoded by ((SI3_RS03685 or SI3_RS04595) and SI3_RS09455) or unknown genes and (SI3_RS06200 or SI3_RS04050) and SI3_RS10775 and SI3_RS11980).